Generated from BioCyc Pathway/Genome Database (SystemsBioinformatics/pub-data): allantoin degradation IV (anaerobic)
Organism: Pseudomonas putida KT2440
3 reactions.

- (S)-ureidoglycolate + NAD+ -> N-carbamoyl-2-oxoglycine + NADH + H+ in the CCO-CYTOSOL. (S)-Ureidoglycolate:NAD+ oxidoreductase (EC 1.1.1.350), no gene assigned. BIOCYC: RXN0-7024
- N-carbamoyl-2-oxoglycine + phosphate -> oxamate + carbamoyl phosphate in the CCO-CYTOSOL. Carbamoyl-phosphate:oxamate carbamoyltransferase (EC 2.1.3.5), no gene assigned. BIOCYC: OXAMATE-CARBAMOYLTRANSFERASE-RXN
- (S)-ureidoglycolate + NADP+ -> N-carbamoyl-2-oxoglycine + NADPH + H+ in the CCO-CYTOSOL. R165-RXN-CPD-1091/NADP//CPD-389/NADPH/PROTON.36. (EC 1.1.1.154), no gene assigned. BIOCYC: R165-RXN